One subsystem of 1095772.3 (emmamglass/ProbioticsAndWomensHealth), a genome-scale metabolic model of Timonella senegalensis JC301: 14 reactions and 25 genes.
The model file names no subsystems; reactions are grouped by the subsystem or pathway that their identifiers have in BiGG, VMH, KEGG or MetaCyc, so a group may be only a fragment of its pathway.
Gene identifiers with a prefix, such as aru:ASPU41_03215, appear to be sequence matches in KEGG and can belong to other species.

reaction | equation | compartment | EC | gene rule | PMID
4-epimerase | UDP-glucose ⇌ UDP-galactose | cytosol | 5.1.3.2 | aru:ASPU41_03215 or oek:FFI11_009595 or jde:Jden_2268 or taz:TREAZ_1406 or dja:HY57_12045 | -
UDPglucose:alpha-D-galactose-1-phosphate uridylyltransferase | D-Galactose 1-phosphate + UDP-glucose ⇌ UDP-galactose + Glucose-1-phosphate | cytosol | 2.7.7.12 | jde:Jden_2212 | -
Lactose galactohydrolase | beta-Lactose + H2O ⇌ beta D-Galactose + ALPHA-D-GLUCOSE | cytosol | 3.2.1.108 | tdf:H9L22_16540 or tes:BW730_07970 or tez:BKM78_09170 or pms:KNP414_06207 or alus:STSP2_02529 or tsh:Tsac_2322 or tsc:TSC_c19250 or tth:TT_P0220 | -
Sucrose Alpha-Glucohydrolase | Sucrose + H2O ⇌ D-Fructose + ALPHA-D-GLUCOSE | cytosol | 3.2.1.10, 3.2.1.20, 3.2.1.26 | jde:Jden_1529 or emar:D1013_02310 or jde:Jden_1524 or ssyi:EKG83_28585 or sna:Snas_3307 or dco:SAMEA4475696_1400 | -
Melibiose Galactohydrolase | Melibiose + H2O ⇌ alpha-D-Galactose + ALPHA-D-GLUCOSE | cytosol | 3.2.1.22 | svt:SVTN_36345 or jde:Jden_0514 | -
R06070 | Melitose + H2O ⇌ Sucrose + alpha-D-Galactose | cytosol | 3.2.1.-, 3.2.1.22 | svt:SVTN_36345 or jde:Jden_0514 | -
R03634 | Stachyose + H2O ⇌ Melitose + alpha-D-Galactose | cytosol | 3.2.1.22 | svt:SVTN_36345 or jde:Jden_0514 | -
ATP:D-tagatose-6-phosphate 1-phosphotransferase | D-Tagatose 6-phosphate + ATP ⇌ D-Tagatose 1,6-biphosphate + ADP + H+ | cytosol | 2.7.1.11, 2.7.1.144, 2.7.1.56 | paus:NCTC13651_02622 or jde:Jden_1228 | -
Manninotriose Galactohydrolase | Manninotriose + H2O ⇌ Galactose + Melibiose | cytosol | 3.2.1.22 | svt:SVTN_36345 or jde:Jden_0514 | -
Galactosylglycerol Galactohydrolase | Galactosylglycerol + H2O ⇌ Glycerol + Galactose | cytosol | 3.2.1.22 | svt:SVTN_36345 or jde:Jden_0514 | -
Melibiitol Galactohydrolase | Melibiitol + H2O ⇌ Sorbitol + Galactose | cytosol | 3.2.1.22 | svt:SVTN_36345 or jde:Jden_0514 | -
Epimelibiose Galactohydrolase | Epimelibiose + H2O ⇌ D-Mannose + Galactose | cytosol | 3.2.1.22 | svt:SVTN_36345 or jde:Jden_0514 | -
3-O-Alpha-D-Galactosyl-1D-Myo-Inositol Galactohydrolase | Galactinol + H2O ⇌ Galactose + L-Inositol | cytosol | 3.2.1.22 | svt:SVTN_36345 or jde:Jden_0514 | -
ATP:D-galactose 1-phosphotransferase | ATP + Galactose ⇌ ADP + H+ + D-Galactose 1-phosphate | cytosol | 2.7.1.6 | jde:Jden_2211 | -

Subsystem: Galactose metabolism